One subsystem of The Consensus Genome-Scale Metabolic Model of Yeast (hongzhonglu/digital_cell_course), a genome-scale metabolic model of Saccharomyces cerevisiae S288C: 10 reactions and 2 genes.

reaction | equation | compartment | EC | gene rule | PMID
Methionine aminopeptidase 2 (MAP 2) (MetAP 2) (EC 3.4.11.18) (Peptidase M) | H2O + Met-Ala <-> L-methionine + L-alanine | vacuole | 3.4.11.18 | MAP2 [YBL091C] or MAP1 [YLR244C] | -
dipeptidase | H2O + Gly-Met -> L-methionine + L-glycine | vacuole | 3.4.13.18 | - | -
dipeptidase | H2O + Ala-Asp -> L-aspartate + L-alanine | vacuole | 3.4.13.18 | - | -
L-alanyl-gamma-L-glutamate peptidase | H2O + Ala-Glu -> L-glutamate + L-alanine | vacuole | 3.4.13.18 | - | -
cytosol nonspecific dipeptidase | H2O + Ala-Gln -> L-glutamine + L-alanine | vacuole | 3.4.13.18 | - | -
Cytosol non-specific dipeptidase | H2O + Ala-His -> L-histidine + L-alanine | vacuole | 3.4.13.18 | - | -
Cytosol non-specific dipeptidase | H2O + Ala-Thr -> L-alanine + L-threonine | vacuole | 3.4.13.18 | - | -
Cytosol non-specific dipeptidase | H2O + Gly-Asn -> L-asparagine + L-glycine | vacuole | 3.4.13.18 | - | -
Cytosol non-specific dipeptidase | H2O + Gly-Gln -> L-glutamine + L-glycine | vacuole | 3.4.13.18 | - | -
cytosol nonspecific dipeptidase | H2O + Gly-Glu -> L-glutamate + L-glycine | vacuole | 3.4.13.18 | - | -

Subsystem: Dipeptidases